Pyrimidine synthesis in Staphylococcus aureus subsp aureus 21172
Subsystem of AGORA2 Staphylococcus aureus subsp aureus 21172, a genome-scale metabolic model of Staphylococcus aureus subsp aureus 21172, version 2.01. It holds 23 reactions and 14 genes.

1. Carbamoyl-Phosphate Synthase (Glutamine-Hydrolysing) (CBPS), EC 6.3.5.5
   2 ATP + L-glutamine + H2O + Bicarbonate -> 2 ADP + Carbamoyl phosphate + L-glutamate + 2 H+ + phosphate  (cytosol)
   Genes: 904723.3.336_4.peg or 904723.3.337_1.peg

2. aspartate carbamoyltransferase (ASPCT), EC 2.1.3.2
   L-aspartate + Carbamoyl phosphate -> N-Carbamoyl-L-aspartate + H+ + phosphate  (cytosol)
   Genes: 904723.3.334_5.peg

3. Dihydroorotase (DHORTS), EC 3.5.2.3
   (S)-dihydroorotate + H2O <-> N-Carbamoyl-L-aspartate + H+  (cytosol)
   Genes: 904723.3.335_6.peg

4. CTP Synthase (Glutamine) (CTPS2), EC 6.3.4.2
   ATP + L-glutamine + H2O + UTP -> ADP + CTP + L-glutamate + 2 H+ + phosphate  (cytosol)
   Genes: 904723.3.1068_19.peg

5. dihydoorotic acid dehydrogenase (quinone8) (DHORD2), EC 1.3.5.2
   (S)-dihydroorotate + Ubiquinone-8 -> Orotate + Ubiquinol-8  (cytosol)
   Genes: 904723.3.2474_12.peg

6. Orotidine-5-phosphate pyrophosphate phosphoribosyltransferase (OROTPT), EC 2.4.2.10
   Orotate + 5-Phospho-alpha-D-ribose 1-diphosphate -> Orotidine 5-phosphate + Diphosphate  (cytosol)
   Genes: 904723.3.339_13.peg

7. Orotidine-5-Phosphate Decarboxylase (OMPDC), EC 4.1.1.23
   H+ + Orotidine 5-phosphate -> CO2 + UMP  (cytosol)
   Genes: 904723.3.338_14.peg

8. dihydroorotic acid (menaquinone-8) (DHORD5), EC 1.3.5.2
   (S)-dihydroorotate + Menaquinone 8 -> Menaquinol 8 + Orotate  (cytosol)
   Genes: 904723.3.2474_12.peg

9. Uridine Kinase (ATP:Uridine) (URIK1), EC 2.7.1.213, 2.7.1.48
   ATP + Uridine -> ADP + H+ + UMP  (cytosol)
   Genes: SA21172_RS07590

10. cytidine kinase (dCTP:Cytidine) (URIK10), EC 2.7.1.48
   Cytidine + dCTP -> CMP + dCDP + H+  (cytosol)
   Genes: SA21172_RS07590

11. cytidine kinase (dUTP:Cytidine) (URIK11), EC 2.7.1.48
   Cytidine + dUTP -> CMP + dUDP + H+  (cytosol)
   Genes: SA21172_RS07590

12. cytidine kinase (dATP:Cytidine) (URIK12), EC 2.7.1.48
   Cytidine + dATP -> CMP + dADP + H+  (cytosol)
   Genes: SA21172_RS07590

13. cytidine kinase (dGTP:Cytidine) (URIK13), EC 2.7.1.48
   Cytidine + dGTP -> CMP + dGDP + H+  (cytosol)
   Genes: SA21172_RS07590

14. cytidine kinase (dTTP:Cytidine) (URIK14), EC 2.7.1.48
   Cytidine + dTTP -> CMP + dTDP + H+  (cytosol)
   Genes: SA21172_RS07590

15. uridine kinase (GTP:Uridine) (URIK2), EC 2.7.1.48
   GTP + Uridine -> GDP + H+ + UMP  (cytosol)
   Genes: SA21172_RS07590

16. uridine kinase (ITP:Uridine) (URIK3), EC 2.7.1.48
   ITP(3-) + Uridine -> H+ + IDP(3-) + UMP  (cytosol)
   Genes: SA21172_RS07590

17. uridine kinase (UTP:Uridine) (URIK4), EC 2.7.1.48
   Uridine + UTP -> H+ + UDP + UMP  (cytosol)
   Genes: SA21172_RS07590

18. uridine kinase (dCTP:Uridine) (URIK5), EC 2.7.1.48
   dCTP + Uridine -> dCDP + H+ + UMP  (cytosol)
   Genes: SA21172_RS07590

19. uridine kinase (dUTP:Uridine) (URIK6), EC 2.7.1.48
   dUTP + Uridine -> dUDP + H+ + UMP  (cytosol)
   Genes: SA21172_RS07590

20. uridine kinase (dATP:Uridine) (URIK7), EC 2.7.1.48
   dATP + Uridine -> dADP + H+ + UMP  (cytosol)
   Genes: SA21172_RS07590

21. uridine kinase (dGTP:Uridine) (URIK8), EC 2.7.1.48
   dGTP + Uridine -> dGDP + H+ + UMP  (cytosol)
   Genes: SA21172_RS07590

22. uridine kinase (dTTP:Uridine) (URIK9), EC 2.7.1.48
   dTTP + Uridine -> dTDP + H+ + UMP  (cytosol)
   Genes: SA21172_RS07590

23. yUMP synthetase (YUMPS), EC 4.2.1.70
   alpha-D-Ribose 5-phosphate + uracil <-> H2O + Pseudouridine 5-phosphate  (cytosol)
   Genes: (SA21172_RS14415 and SA21172_RS05925) or (unknown gene and SA21172_RS05560 and unknown gene and SA21172_RS08275 and SA21172_RS07005 and unknown gene)

Genes: 904723.3.334_5.peg, 904723.3.336_4.peg, 904723.3.337_1.peg, 904723.3.1068_19.peg, 904723.3.2474_12.peg, 904723.3.335_6.peg, 904723.3.338_14.peg, 904723.3.339_13.peg, SA21172_RS07590, SA21172_RS14415, SA21172_RS05925, SA21172_RS05560, SA21172_RS08275, SA21172_RS07005